# Secondary bile acid biosynthesis - Mycobacterium tuberculosis KZN 1435
KEGG pathway mtb00121
Organism: Mycobacterium tuberculosis KZN 1435 (Prokaryotes > Bacteria > Actinomycetota > Mycobacterium)
Derived from the reference map by orthology, which does not show that the pathway is active here.
Class: Metabolism > Lipid metabolism

Genes
  TBMG_03062: short-chain type dehydrogenase/reductase [K00076; EC 1.1.1.159]
